NAD and NADP cofactor biosynthesis global in Burkholderia pseudomallei K96243
Subsystem of Burkholderia pseudomallei K96243 SEED model (ModelSEED/ProjectNotebooks), a genome-scale metabolic model of Burkholderia pseudomallei K96243. It holds 13 reactions and 15 genes.

reaction | equation | compartment | EC | gene rule | PMID
ADPribose ribophosphohydrolase | H2O + ADPribose → AMP + ribose-5-phosphate | cytosol | 3.6.1.13 | (peg.1148) or (peg.3576) | -
Nicotinamide amidohydrolase | H2O + Nicotinamide → NH3 + Niacin | cytosol | 3.5.1.19 | peg.4077 | -
Nicotinate D-ribonucleotide:pyrophosphate phosphoribosyltransferase | PPi + Nicotinate ribonucleotide ⇌ H+ + PRPP + Niacin | cytosol | 2.4.2.11 | (peg.3168) or (peg.4980) | -
Nicotinate-nucleotide:pyrophosphate phosphoribosyltransferase | 2 H+ + PRPP + Quinolinate → CO2 + PPi + Nicotinate ribonucleotide | cytosol | 2.4.2.19 | peg.3274 | -
ATP:nicotinamide-nucleotide adenylyltransferase | ATP + Nicotinate ribonucleotide ⇌ PPi + Deamido-NAD | cytosol | 2.7.7.1 | peg.3512 | -
Deamino-NAD+:ammonia ligase (AMP-forming) | ATP + NH3 + Deamido-NAD → NAD + PPi + AMP | cytosol | 6.3.1.5 | (peg.1357) or (peg.3145) | -
Deamido-NAD+:L-glutamine amido-ligase (AMP-forming) | H2O + ATP + L-Glutamine + Deamido-NAD → NAD + PPi + AMP + L-Glutamate | cytosol | 6.3.5.1 | peg.3145 | -
3-Hydroxy-L-kynurenine hydrolase | H2O + 3-Hydroxy-L-kynurenine → L-Alanine + H+ + 3-Hydroxyanthranilate | cytosol | 3.7.1.3 | peg.3113 | -
L-aspartate oxidase | O2 + L-Aspartate → H2O2 + H+ + Iminoaspartate | cytosol | 1.4.3.16 | peg.3288 | -
quinolinate synthase | Glycerone-phosphate + Iminoaspartate → 2 H2O + Phosphate + H+ + Quinolinate | cytosol | 2.5.1.72 | peg.3273 | -
ATP:NAD+ 2'-phosphotransferase | ATP + NAD ⇌ NADP + ADP | cytosol | 2.7.1.23 | peg.5542 | -
L-tryptophan:oxygen 2,3-oxidoreductase (decyclizing) | O2 + L-Tryptophan → N-Formylkynurenine | cytosol | 1.13.11.11 | peg.3112 | -
N-Formyl-L-kynurenine amidohydrolase | H2O + N-Formylkynurenine ⇌ Formate + H+ + L-Kynurenine | cytosol | 3.5.1.9 | peg.3130 | -